One subsystem of R_gnavus (DriesClose/Validation-PaRMMoSaHN), a genome-scale metabolic model of an organism or community that the file does not name: 10 reactions and 3 genes.

reaction | equation | compartment | EC | gene rule | PMID
L-Serine hydro-lyase (adding homocysteine) | L-Serine + Homocysteine <-> H2O + Cystathionine | cytosol | 4.2.1.22, 4.2.1.21 | BPNJPA_09560 | -
L-cystathionine cysteine-lyase (deaminating; 2-oxobutanoate-forming) | H2O + Cystathionine -> NH3 + 2-Oxobutyrate + L-Cysteine | cytosol | 4.4.1.1, 4.2.1.15 | BPNJPA_09045 or BPNJPA_14750 | -
L-Cysteine hydrogen-sulfide-lyase (deaminating; pyruvate-forming) | H2O + L-Cysteine -> H+ + Pyruvate + NH3 + H2S | cytosol | 4.4.1.1, 4.2.1.15 | BPNJPA_09045 or BPNJPA_14750 | -
L-Cystine L-Cysteine-lyase (deaminating) | H2O + L-Cystine <-> Pyruvate + NH3 + Thiocysteine | cytosol | 4.4.1.1, 4.2.1.15 | BPNJPA_09045 or BPNJPA_14750 | -
L-serine hydro-lyase (adding hydrogen sulfide, L-cysteine-forming) | H+ + L-Serine + H2S <-> H2O + L-Cysteine | cytosol | 4.2.1.22, 4.2.1.21 | BPNJPA_09560 | -
Selenomethionine methanethiol-lyase (deaminating) | H2O + Selenomethionine <-> NH3 + 2-Oxobutyrate + Methaneselenol | cytosol | 4.4.1.11 | BPNJPA_09045 or BPNJPA_14750 | -
Selenocystathionine Lysteine-lyase (deaminating) | H2O + Selenocystathionine <-> NH3 + 2-Oxobutyrate + Selenocysteine | cytosol | 4.4.1.1, 4.2.1.15 | BPNJPA_09045 or BPNJPA_14750 | -
L-Serine hydro-lyase (adding homocysteine) | L-Serine + Selenohomocysteine <-> H2O + Selenocystathionine | cytosol | 4.2.1.22, 4.2.1.21 | BPNJPA_09560 | -
2-Aminobut-2-enoate aminohydrolase (spontaneous) | H2O + 2-Aminobut-2-enoate -> NH3 + 2-Oxobutyrate | cytosol | 4.4.1.2 | BPNJPA_09045 or BPNJPA_14750 | -
L-serine hydro-lyase (adding homocysteine; L-cystathionine-forming) | L-Serine + Homocysteine <-> H2O + (2R)-2-azaniumyl-4-{[(2R)-2-azaniumyl-2-carboxylatoethyl]sulfanyl}butanoate | cytosol | 4.2.1.22, 4.2.1.21 | BPNJPA_09560 | -

Subsystem: L-cysteine biosynthesis III (from L-homocysteine)